Vitamin E metabolism in Homo sapiens
Subsystem of blankName (saracardoso/Metabolic_Models), a genome-scale metabolic model of Homo sapiens. It holds 45 reactions and 55 genes.

- alpha-tocotrienol + H+ + NADPH + O2 → 13-hydroxy-alpha-tocotrienol + H2O + NADP+ in the cytosol. MAR06426 (EC 1.14.13.30), encoded by CYP4F11 or CYP4F22 or CYP4F2 or CYP4F8 or CYP4F3. PMID 11997390, 10191290, 12368403, 11997390, 10191290, 12368403.
- 13-hydroxy-alpha-tocotrienol + H+ + 2 NADPH + 2 O2 → 13-carboxy-alpha-tocotrienol + 3 H2O + 2 NADP+ in the cytosol. MAR06428 (EC 1.14.13.30), encoded by CYP4F11 or CYP4F22 or CYP4F2 or CYP4F8 or CYP4F3. PMID 10191290, 11997390, 12368403, 11997390, 12368403, 10191290.
- alpha-tocotrienol + H+ + NADPH + O2 → 13-hydroxy-alpha-tocotrienol + H2O + NADP+ in the endoplasmic reticulum. MAR06427 (EC 1.14.13.30), encoded by CYP4F11 or CYP4F22 or CYP4F2 or CYP4F8 or CYP4F3. PMID 11997390, 10191290, 12368403, 11997390, 10191290, 12368403. Closed in the default model.
- 13-hydroxy-alpha-tocotrienol + H+ + 2 NADPH + 2 O2 → 13-carboxy-alpha-tocotrienol + 3 H2O + 2 NADP+ in the endoplasmic reticulum. MAR06429 (EC 1.14.13.30), encoded by CYP4F11 or CYP4F22 or CYP4F2 or CYP4F8 or CYP4F3. PMID 10191290, 11997390, 12368403, 11997390, 12368403, 10191290. Closed in the default model.
- 13-carboxy-alpha-tocotrienol + ATP + CoA + 2 H2O + NAD+ → 11-carboxy-alpha-tocotrienol + AMP + 2 H+ + NADH + PPi + propanoyl-CoA in the mitochondria. MAR06432 (EC 1.1.1.35, 1.3.3.6, 2.3.1.154, 2.3.1.16, 3.1.2.2, 4.2.1.17, 5.1.99.4, 6.2.1.-), encoded by ACAA1 or HSD17B10 or HADHA or ACOX3 or ACOT7 or ACOT8 or ACOT2 or ECHS1 or SLC27A1 or HSD17B4 or BAAT or HADHB or HADH or SLC27A2 or SLC27A3 or AASDH or ACOX1 or ACSF2 or SLC27A4 or ACAA2 or ACSF3 or ACOT4 or ACOT1 or AMACR.
- 11-carboxy-alpha-tocotrienol + ATP + CoA + 2 H2O + NAD+ + O2 → 9-carboxy-alpha-tocotrienol + acetyl-CoA + AMP + 2 H+ + H2O2 + NADH + PPi in the mitochondria. MAR06433 (EC 1.1.1.35, 1.3.1.34, 1.3.3.6, 2.3.1.16, 3.1.2.2, 3.1.2.27, 4.2.1.17, 5.1.99.4, 5.3.3.8, 6.2.1.-), encoded by ACAA1 or HSD17B10 or HADHA or ACOX3 or ACOT7 or ACOT8 or DECR1 or ACOT2 or ECHS1 or SLC27A1 or HSD17B4 or BAAT or HADHB or HADH or SLC27A2 or SLC27A3 or AASDH or ACOX1 or ACSF2 or SLC27A4 or ACAA2 or ECI1 or ACSF3 or ACOT4 or ACOT1 or ECI2 or AMACR or DECR2.
- 9-carboxy-alpha-tocotrienol + ATP + CoA + 2 H2O + NAD+ → 7-carboxy-alpha-tocotrienol + AMP + 2 H+ + NADH + PPi + propanoyl-CoA in the mitochondria. MAR06434, no gene assigned.
- 7-carboxy-alpha-tocotrienol + ATP + CoA + 2 H2O + O2 → 5-carboxy-alpha-chromanol + acetyl-CoA + AMP + H+ + H2O2 + PPi in the mitochondria. MAR06435 (EC 1.1.1.35, 1.3.1.34, 1.3.3.6, 2.3.1.16, 3.1.2.2, 3.1.2.27, 4.2.1.17, 5.1.99.4, 5.3.3.8, 6.2.1.-), encoded by ACAA1 or HSD17B10 or HADHA or ACOX3 or ACOT7 or ACOT8 or DECR1 or ACOT2 or ECHS1 or SLC27A1 or HSD17B4 or BAAT or HADHB or HADH or SLC27A2 or SLC27A3 or AASDH or ACOX1 or ACSF2 or SLC27A4 or ACAA2 or ECI1 or ACSF3 or ACOT4 or ACOT1 or ECI2 or AMACR or DECR2.
- 5-carboxy-alpha-chromanol + ATP + CoA + 2 H2O + NAD+ + O2 → 3-carboxy-alpha-chromanol + AMP + 2 H+ + H2O2 + NADH + PPi + propanoyl-CoA in the mitochondria. MAR06436 (EC 1.1.1.35, 1.3.3.6, 2.3.1.154, 2.3.1.16, 3.1.2.2, 4.2.1.17, 5.1.99.4, 6.2.1.-), encoded by ACAA1 or HSD17B10 or HADHA or ACOX3 or ACOT7 or ACOT8 or ACOT2 or ECHS1 or SLC27A1 or HSD17B4 or BAAT or HADHB or HADH or SLC27A2 or SLC27A3 or AASDH or ACOX1 or ACSF2 or SLC27A4 or ACAA2 or ACSF3 or ACOT4 or ACOT1 or AMACR.
- gamma-tocotrienol + H+ + NADPH + O2 → 13-hydroxy-gamma-tocotrienol + H2O + NADP+ in the cytosol. MAR06441 (EC 1.14.13.30), encoded by CYP4F11 or CYP4F22 or CYP4F2 or CYP4F8 or CYP4F3. PMID 11997390, 10191290, 12368403, 11997390, 10191290, 12368403. Closed in the default model.
- 13-hydroxy-gamma-tocotrienol + H+ + 2 NADPH + 2 O2 → 13-carboxy-gamma-tocotrienol + 3 H2O + 2 NADP+ in the cytosol. MAR06443 (EC 1.14.13.30), encoded by CYP4F11 or CYP4F22 or CYP4F2 or CYP4F8 or CYP4F3. PMID 11997390, 10191290, 12368403, 11997390, 10191290, 12368403. Closed in the default model.
- gamma-tocotrienol + H+ + NADPH + O2 → 13-hydroxy-gamma-tocotrienol + H2O + NADP+ in the endoplasmic reticulum. MAR06442 (EC 1.14.13.30), encoded by CYP4F11 or CYP4F22 or CYP4F2 or CYP4F8 or CYP4F3. PMID 11997390, 10191290, 12368403, 11997390, 10191290, 12368403. Closed in the default model.
- 13-hydroxy-gamma-tocotrienol + H+ + 2 NADPH + 2 O2 → 13-carboxy-gamma-tocotrienol + 3 H2O + 2 NADP+ in the endoplasmic reticulum. MAR06444 (EC 1.14.13.30), encoded by CYP4F11 or CYP4F22 or CYP4F2 or CYP4F8 or CYP4F3. PMID 11997390, 10191290, 12368403, 11997390, 10191290, 12368403. Closed in the default model.
- 13-carboxy-gamma-tocotrienol + ATP + CoA + 2 H2O + NAD+ → 11-carboxy-gamma-tocotrienol + AMP + 2 H+ + NADH + PPi + propanoyl-CoA in the mitochondria. MAR06447, no gene assigned. Closed in the default model.
- 11-carboxy-gamma-tocotrienol + ATP + CoA + 2 H2O + NAD+ + O2 → 9-carboxy-gamma-tocotrienol + acetyl-CoA + AMP + 2 H+ + H2O2 + NADH + PPi in the mitochondria. MAR06448 (EC 1.1.1.35, 1.3.1.34, 1.3.3.6, 2.3.1.16, 3.1.2.2, 3.1.2.27, 4.2.1.17, 5.1.99.4, 5.3.3.8, 6.2.1.-), encoded by ACAA1 or HSD17B10 or HADHA or ACOX3 or ACOT7 or ACOT8 or DECR1 or ACOT2 or ECHS1 or SLC27A1 or HSD17B4 or BAAT or HADHB or HADH or SLC27A2 or SLC27A3 or AASDH or ACOX1 or ACSF2 or SLC27A4 or ACAA2 or ECI1 or ACSF3 or ACOT4 or ACOT1 or ECI2 or AMACR or DECR2. Closed in the default model.
- 9-carboxy-gamma-tocotrienol + ATP + CoA + 2 H2O + NAD+ → 7-carboxy-gamma-tocotrienol + AMP + 2 H+ + NADH + PPi + propanoyl-CoA in the mitochondria. MAR06450 (EC 1.1.1.35, 1.3.3.6, 2.3.1.154, 2.3.1.16, 3.1.2.2, 4.2.1.17, 5.1.99.4, 6.2.1.-), encoded by ACAA1 or HSD17B10 or HADHA or ACOX3 or ACOT7 or ACOT8 or ACOT2 or ECHS1 or SLC27A1 or HSD17B4 or BAAT or HADHB or HADH or SLC27A2 or SLC27A3 or AASDH or ACOX1 or ACSF2 or SLC27A4 or ACAA2 or ACSF3 or ACOT4 or ACOT1 or AMACR. Closed in the default model.
- 7-carboxy-gamma-tocotrienol + ATP + CoA + 2 H2O + O2 → 5-carboxy-gamma-chromanol + acetyl-CoA + AMP + H+ + H2O2 + PPi in the mitochondria. MAR06451 (EC 1.1.1.35, 1.3.1.34, 1.3.3.6, 2.3.1.16, 3.1.2.2, 3.1.2.27, 4.2.1.17, 5.1.99.4, 5.3.3.8, 6.2.1.-), encoded by ACAA1 or HSD17B10 or HADHA or ACOX3 or ACOT7 or ACOT8 or DECR1 or ACOT2 or ECHS1 or SLC27A1 or HSD17B4 or BAAT or HADHB or HADH or SLC27A2 or SLC27A3 or AASDH or ACOX1 or ACSF2 or SLC27A4 or ACAA2 or ECI1 or ACSF3 or ACOT4 or ACOT1 or ECI2 or AMACR or DECR2. Closed in the default model.
- 5-carboxy-gamma-chromanol + ATP + CoA + 2 H2O + NAD+ + O2 → AMP + gamma-carboxyethyl-hydroxychroman + 2 H+ + H2O2 + NADH + PPi + propanoyl-CoA in the mitochondria. MAR06453 (EC 1.1.1.35, 1.3.3.6, 2.3.1.154, 2.3.1.16, 3.1.2.2, 4.2.1.17, 5.1.99.4, 6.2.1.-), encoded by ACAA1 or HSD17B10 or HADHA or ACOX3 or ACOT7 or ACOT8 or ACOT2 or ECHS1 or SLC27A1 or HSD17B4 or BAAT or HADHB or HADH or SLC27A2 or SLC27A3 or AASDH or ACOX1 or ACSF2 or SLC27A4 or ACAA2 or ACSF3 or ACOT4 or ACOT1 or AMACR.
- 5-nitro-gamma-tocopherol ⇌ gamma-tocopheroxyl-radical + nitrite in the cytosol. MAR06459, no gene assigned. PMID 11890747, 9789014.
- gamma-tocopheroxyl-radical + H+ ⇌ gamma-tocopherol in the cytosol. MAR06456, no gene assigned. PMID 9789014.
- 5-nitro-gamma-tocopherol + H2O ⇌ gamma-tocopherol + H+ + peroxynitrite in the cytosol. MAR06460, no gene assigned. PMID 11890747.
- gamma-tocopherol + H+ + NADPH + O2 → 13-hydroxy-gamma-tocopherol + H2O + NADP+ in the cytosol. MAR06464 (EC 1.14.13.30), encoded by CYP4F11 or CYP4F22 or CYP4F2 or CYP4F8 or CYP4F3. PMID 11997390.
- 13-hydroxy-gamma-tocopherol + H+ + 2 NADPH + 2 O2 → 13-carboxy-gamma-tocopherol + 3 H2O + 2 NADP+ in the cytosol. MAR06466 (EC 1.14.13.30), encoded by CYP4F11 or CYP4F22 or CYP4F2 or CYP4F8 or CYP4F3. PMID 11997390.
- gamma-tocopheroxyl-radical + H2O → 8alpha-hydroxy-gamma-tocopherone + H+ in the cytosol. RE3636C (EC 1.3.3.6), no gene assigned. PMID 10385606, 11722951, 9789014. Closed in the default model.
- 8alpha-hydroxy-gamma-tocopherone → gamma-tocopheroxyl-radical + hydroxide in the cytosol. MAR06457, no gene assigned. PMID 10385606, 9789014, 11722951. Closed in the default model.
- gamma-tocopherol + H+ + NADPH + O2 → 13-hydroxy-gamma-tocopherol + H2O + NADP+ in the endoplasmic reticulum. MAR06465 (EC 1.14.13.30), encoded by CYP4F11 or CYP4F22 or CYP4F2 or CYP4F8 or CYP4F3. PMID 11997390. Closed in the default model.
- 13-hydroxy-gamma-tocopherol + H+ + 2 NADPH + 2 O2 → 13-carboxy-gamma-tocopherol + 3 H2O + 2 NADP+ in the endoplasmic reticulum. MAR06467 (EC 1.14.13.30), encoded by CYP4F11 or CYP4F22 or CYP4F2 or CYP4F8 or CYP4F3. PMID 11997390. Closed in the default model.
- 13-carboxy-gamma-tocopherol + ATP + CoA + 2 H2O + NAD+ + O2 → 11-carboxy-gamma-chromanol + AMP + 2 H+ + H2O2 + NADH + PPi + propanoyl-CoA in the mitochondria. MAR06470, no gene assigned.
- 11-carboxy-gamma-chromanol + ATP + CoA + 2 H2O + NAD+ + O2 → 9-carboxy-gamma-chromanol + acetyl-CoA + AMP + 2 H+ + H2O2 + NADH + PPi in the mitochondria. MAR06471 (EC 1.1.1.35, 1.3.3.6, 2.3.1.154, 2.3.1.16, 3.1.2.2, 4.2.1.17, 5.1.99.4, 6.2.1.-), encoded by ACAA1 or HSD17B10 or HADHA or ACOX3 or ACOT7 or ACOT8 or ACOT2 or ECHS1 or SLC27A1 or HSD17B4 or BAAT or HADHB or HADH or SLC27A2 or SLC27A3 or AASDH or ACOX1 or ACSF2 or SLC27A4 or ACAA2 or ACSF3 or ACOT4 or ACOT1 or AMACR.
- 9-carboxy-gamma-chromanol + ATP + CoA + 2 H2O + NAD+ + O2 → 7-carboxy-gamma-chromanol + AMP + 2 H+ + H2O2 + NADH + PPi + propanoyl-CoA in the mitochondria. MAR06472 (EC 1.1.1.35, 1.3.3.6, 2.3.1.154, 2.3.1.16, 3.1.2.2, 4.2.1.17, 5.1.99.4, 6.2.1.-), encoded by ACAA1 or HSD17B10 or HADHA or ACOX3 or ACOT7 or ACOT8 or ACOT2 or ECHS1 or SLC27A1 or HSD17B4 or BAAT or HADHB or HADH or SLC27A2 or SLC27A3 or AASDH or ACOX1 or ACSF2 or SLC27A4 or ACAA2 or ACSF3 or ACOT4 or ACOT1 or AMACR.
- 7-carboxy-gamma-chromanol + ATP + CoA + 2 H2O + NAD+ + O2 → 5-carboxy-gamma-chromanol + acetyl-CoA + AMP + 2 H+ + H2O2 + NADH + PPi in the mitochondria. MAR06473 (EC 1.1.1.35, 1.3.3.6, 2.3.1.154, 2.3.1.16, 3.1.2.2, 4.2.1.17, 5.1.99.4, 6.2.1.-), encoded by ACAA1 or HSD17B10 or HADHA or ACOX3 or ACOT7 or ACOT8 or ACOT2 or ECHS1 or SLC27A1 or HSD17B4 or BAAT or HADHB or HADH or SLC27A2 or SLC27A3 or AASDH or ACOX1 or ACSF2 or SLC27A4 or ACAA2 or ACSF3 or ACOT4 or ACOT1 or AMACR.
- alpha-tocopherol + H+ + NADPH + O2 → 13-hydroxy-alpha-tocopherol + H2O + NADP+ in the cytosol. MAR06476 (EC 1.14.13.30), encoded by CYP4F11 or CYP4F22 or CYP4F2 or CYP4F8 or CYP4F3. PMID 11997390.
- 13-hydroxy-alpha-tocopherol + H+ + 2 NADPH + 2 O2 → 13-carboxy-alpha-tocopherol + 3 H2O + 2 NADP+ in the cytosol. MAR06478 (EC 1.14.13.30), encoded by CYP4F11 or CYP4F22 or CYP4F2 or CYP4F8 or CYP4F3. PMID 11997390.
- alpha-tocopheryl hydroquinone [cytosol] + ubiquinone [mitochondria] ⇌ alpha-tocopheryl quinone [cytosol] + ubiquinol [mitochondria]. MAR06500, no gene assigned. PMID 9223282, 9223282.
- alpha-tocopheryl hydroquinone + ubiquinone ⇌ alpha-tocopheryl quinone + ubiquinol in the cytosol. RE2327C (EC 1.14.99.10), no gene assigned. PMID 9223282.
- alpha-tocopherol + H+ + NADPH + O2 → 13-hydroxy-alpha-tocopherol + H2O + NADP+ in the endoplasmic reticulum. MAR06477 (EC 1.14.13.30), encoded by CYP4F11 or CYP4F22 or CYP4F2 or CYP4F8 or CYP4F3. PMID 11997390. Closed in the default model.
- 13-hydroxy-alpha-tocopherol + H+ + 2 NADPH + 2 O2 → 13-carboxy-alpha-tocopherol + 3 H2O + 2 NADP+ in the endoplasmic reticulum. MAR06479 (EC 1.14.13.30), encoded by CYP4F11 or CYP4F22 or CYP4F2 or CYP4F8 or CYP4F3. PMID 11997390. Closed in the default model.
- 13-carboxy-alpha-tocopherol + ATP + CoA + 2 H2O + NAD+ + O2 → 11-carboxy-alpha-chromanol + AMP + 2 H+ + H2O2 + NADH + PPi + propanoyl-CoA in the mitochondria. MAR06482, no gene assigned.
- 11-carboxy-alpha-chromanol + ATP + CoA + 2 H2O + NAD+ + O2 → 9-carboxy-alpha-chromanol + acetyl-CoA + AMP + 2 H+ + H2O2 + NADH + PPi in the mitochondria. MAR06484 (EC 1.1.1.35, 1.3.3.6, 2.3.1.154, 2.3.1.16, 3.1.2.2, 4.2.1.17, 5.1.99.4, 6.2.1.-), encoded by ACAA1 or HSD17B10 or HADHA or ACOX3 or ACOT7 or ACOT8 or ACOT2 or ECHS1 or SLC27A1 or HSD17B4 or BAAT or HADHB or HADH or SLC27A2 or SLC27A3 or AASDH or ACOX1 or ACSF2 or SLC27A4 or ACAA2 or ACSF3 or ACOT4 or ACOT1 or AMACR.
- 9-carboxy-alpha-chromanol + ATP + CoA + 2 H2O + NAD+ + O2 → 7-carboxy-alpha-chromanol + AMP + 2 H+ + H2O2 + NADH + PPi + propanoyl-CoA in the mitochondria. MAR06486 (EC 1.1.1.35, 1.3.3.6, 2.3.1.154, 2.3.1.16, 3.1.2.2, 4.2.1.17, 5.1.99.4, 6.2.1.-), encoded by ACAA1 or HSD17B10 or HADHA or ACOX3 or ACOT7 or ACOT8 or ACOT2 or ECHS1 or SLC27A1 or HSD17B4 or BAAT or HADHB or HADH or SLC27A2 or SLC27A3 or AASDH or ACOX1 or ACSF2 or SLC27A4 or ACAA2 or ACSF3 or ACOT4 or ACOT1 or AMACR.
- 7-carboxy-alpha-chromanol + ATP + CoA + 2 H2O + NAD+ + O2 → 5-carboxy-alpha-chromanol + acetyl-CoA + AMP + 2 H+ + H2O2 + NADH + PPi in the mitochondria. MAR06488, no gene assigned.
- gamma-carboxyethyl-hydroxychroman + UDP-glucuronate → gamma-CEHC-glucuronide + UDP in the cytosol. MAR06490 (EC 2.4.1.17), encoded by UGT2B10 or UGT2A3 or UGT2B28 or UGT3A1 or UGT2B4 or UGT1A6 or UGT3A2 or UGT2B7 or UGT2A1 or UGT2B15 or UGT2B17 or UGT2B11 or UGT1A5 or UGT1A9 or UGT1A1 or UGT1A8 or UGT1A10 or UGT1A3 or UGT1A7 or UGT1A4. PMID 10191290. Closed in the default model.
- gamma-CEHC-glucuronide + H2O ⇌ gamma-carboxyethyl-hydroxychroman + glucuronate + H+ in the cytosol. MAR06492 (EC 3.2.1.31), encoded by KL or GUSB. PMID 10191290, 10191290.
- 3-carboxy-alpha-chromanol + UDP-glucuronate → alpha-CEHC-glucuronide + UDP in the cytosol. MAR06495 (EC 2.4.1.17), encoded by UGT2B10 or UGT2A3 or UGT2B28 or UGT3A1 or UGT2B4 or UGT1A6 or UGT3A2 or UGT2B7 or UGT2A1 or UGT2B15 or UGT2B17 or UGT2B11 or UGT1A5 or UGT1A9 or UGT1A1 or UGT1A8 or UGT1A10 or UGT1A3 or UGT1A7 or UGT1A4. PMID 10191290. Closed in the default model.
- alpha-CEHC-glucuronide + H2O → 3-carboxy-alpha-chromanol + glucuronate + H+ in the cytosol. MAR06496 (EC 3.2.1.31), encoded by KL or GUSB. PMID 10191290, 11818531, 11087858, 10690708. Closed in the default model.